# Cardiolipin Biosynthesis CL(20:3(11Z,14Z,17Z)/14:0/16:0/20:4(5Z,8Z,11Z,14Z)) (SMP0229008)

Organism: Homo sapiens
Category: Metabolite Pathway / Metabolic

## Description
Cardiolipin (CL) is an important component of the inner mitochondrial membrane where it constitutes about 20% of the total lipid composition. It is essential for the optimal function of numerous enzymes that are involved in mitochondrial energy metabolism (Wikipedia). Cardiolipin biosynthesis occurs mainly in the mitochondria, but there also exists an alternative synthesis route for CDP-diacylglycerol that takes place in the endoplasmic reticulum. This second route may supplement this pathway. All membrane-localized enzymes are coloured dark green in the image. First, dihydroxyacetone phosphate (or glycerone phosphate) from glycolysis is used by the cytosolic enzyme glycerol-3-phosphate dehydrogenase [NAD(+)] to synthesize sn-glycerol 3-phosphate. Second, the mitochondrial outer membrane enzyme glycerol-3-phosphate acyltransferase esterifies an acyl-group to the sn-1 position of sn-glycerol 3-phosphate to form 1-acyl-sn-glycerol 3-phosphate (lysophosphatidic acid or LPA). Third, the enzyme 1-acyl-sn-glycerol-3-phosphate acyltransferase converts LPA into phosphatidic acid (PA or 1,2-diacyl-sn-glycerol 3-phosphate) by esterifying an acyl-group to the sn-2 position of the glycerol backbone. PA is then transferred to the inner mitochondrial membrane to continue cardiolipin synthesis. Fourth, magnesium-dependent phosphatidate cytidylyltransferase catalyzes the conversion of PA into CDP-diacylglycerol. Fifth, CDP-diacylglycerol--glycerol-3-phosphate 3-phosphatidyltransferase synthesizes phosphatidylglycerophosphate (PGP). Sixth, phosphatidylglycerophosphatase and protein-tyrosine phosphatase dephosphorylates PGP to form phosphatidylglycerol (PG). Last, cardiolipin synthase catalyzes the synthesis of cardiolipin by transferring a phosphatidyl group from a second CDP-diacylglycerol to PG. It requires a divalent metal cation cofactor.

## Reactions among these elements
1. Dihydroxyacetone phosphate + NADH => Glycerol 3-phosphate + NAD; catalyst: Glycerol-3-phosphate dehydrogenase [NAD(+)], cytoplasmic (GPD1)

## Proteins
Glycerol-3-phosphate dehydrogenase [NAD(+)], cytoplasmic (GPD1, P21695); 1-Acyl-sn-glycerol-3-phosphate acyltransferase epsilon (AGPAT5, Q9NUQ2); Phosphatidate cytidylyltransferase 2 (CDS2, O95674); CDP-diacylglycerol--glycerol-3-phosphate 3-phosphatidyltransferase, mitochondrial (PGS1, Q32NB8); Phosphatidylglycerophosphatase and protein-tyrosine phosphatase 1 (PTPMT1, Q8WUK0); Cardiolipin synthase (CRLS1, Q9UJA2); Glycerol-3-phosphate acyltransferase

## Genes in the diagram
GPAM

## Metabolites
CDP-DG(16:0/20:4(5Z,8Z,11Z,14Z)); Coenzyme A; Cytidine monophosphate; Cytidine triphosphate; Dihydroxyacetone phosphate; Eicosatrienoyl-CoA; Glycerol 3-phosphate; Hydrogen Ion; NAD; NADH; PG(16:0/16:0); Phosphate; Pyrophosphate; Tetradecanoyl-CoA ; Water

## References
PMID 16678169, PMID 21173190, PMID 22409430, PMID 18238778, PMID 16460752, PMID 24549054, PMID 7772607, PMID 14702039, PMID 17974005